Path2Models BMID000000140294: Phenylalanine, tyrosine and tryptophan biosynthesis
Organism: Rhodomicrobium vannielii (strain ATCC 17100 / ATH 3.1.1 / DSM 162 / LMG 4299)
32 reactions and 36 genes.
The model assigns no subsystems; reactions are grouped by the KEGG pathway of their KEGG reaction, so a group may be only a fragment of its pathway. Arrows are two-way because the pipeline did not curate directions.

1. L-serine hydro-lyase [adding 1-C-(indol-3-yl)glycerol 3-phosphate; L-tryptophan and glyceraldehyde-3-phosphate-forming], EC 4.2.1.20
   H2O + D-glyceraldehyde 3-phosphate + L-tryptophan zwitterion ⇌ L-serine + (1S,2R)-1-C-(indol-3-yl)glycerol 3-phosphate(2-)  (intracellular)
   Genes: Rvan_0906 or Rvan_0907 or Rvan_1701 or MetaCyc_GHZT_920_MONOMER or MetaCyc_GHZT_919_MONOMER
   KEGG R02722

2. (1S,2R)-1-C-(indol-3-yl)glycerol 3-phosphate D-glyceraldehyde-3-phosphate-lyase, EC 4.1.2.8, 4.2.1.20
   indole + D-glyceraldehyde 3-phosphate ⇌ (1S,2R)-1-C-(indol-3-yl)glycerol 3-phosphate(2-)  (intracellular)
   Genes: Rvan_0906 or MetaCyc_GHZT_920_MONOMER or MetaCyc_GHZT_919_MONOMER
   KEGG R02340

3. 1-(2-Carboxyphenylamino)-1-deoxy-D-ribulose-5-phosphate carboxy-lyase(cyclizing), EC 4.1.1.48
   H(+) + 1-(2-carboxylatophenylamino)-1-deoxy-D-ribulose 5-phosphate(3-) ⇌ CO(2) + H2O + (1S,2R)-1-C-(indol-3-yl)glycerol 3-phosphate(2-)  (intracellular)
   Genes: Rvan_0371 or MetaCyc_GHZT_374_MONOMER
   KEGG R03508

4. prephenate hydro-lyase (decarboxylating; phenylpyruvate-forming), EC 1.3.1.12, 4.2.1.51, 4.2.1.91
   H(+) + prephenate ⇌ CO(2) + H2O + keto-phenylpyruvate  (intracellular)
   Genes: Rvan_2714 or MetaCyc_GHZT_2754_MONOMER
   KEGG R01373

5. L-arogenate hydro-lyase (decarboxylating; L-phenylalanine-forming), EC 4.2.1.51, 4.2.1.91
   H(+) + L-arogenate(1-) ⇌ CO(2) + H2O + L-phenylalanine  (intracellular)
   Genes: Rvan_2714
   KEGG R00691

6. Prephenate:NAD+ oxidoreductase(decarboxylating), EC 1.3.1.12, 1.3.1.43, 1.3.1.52
   prephenate + NAD(+) ⇌ NADH(2-) + CO(2) + 3-(4-hydroxyphenyl)pyruvate  (intracellular)
   Genes: Rvan_3049 or MetaCyc_GHZT_3091_MONOMER
   KEGG R01728

7. L-tyrosine:2-oxoglutarate aminotransferase, EC 2.6.1.1, 2.6.1.5, 2.6.1.57, 2.6.1.9
   2-oxoglutarate + L-tyrosine zwitterion ⇌ 3-(4-hydroxyphenyl)pyruvate + L-glutamate  (intracellular)
   Genes: Rvan_1278 or Rvan_3048
   KEGG R00734

8. Prephenate:NADP+ oxidoreductase(decarboxylating), EC 1.3.1.13, 1.3.1.43
   CO(2) + 3-(4-hydroxyphenyl)pyruvate + NADPH ⇌ NADP(+) + prephenate  (intracellular)
   Genes: Rvan_3049
   KEGG R01730

9. Shikimate:NADP+ 3-oxidoreductase, EC 1.1.1.25, 1.1.1.282
   H(+) + NADPH + 3-Dehydroshikimate ⇌ NADP(+) + shikimate  (intracellular)
   Genes: Rvan_2689 or MetaCyc_GHZT_2533_MONOMER or MetaCyc_GHZT_2729_MONOMER
   KEGG R02413

10. L-arogenate:NADP+ oxidoreductase, EC 1.3.1.43, 1.3.1.78, 1.3.1.79
   CO(2) + NADPH + L-tyrosine zwitterion ⇌ NADP(+) + L-arogenate(1-)  (intracellular)
   Genes: Rvan_3049
   KEGG R00733

11. L-arogenate:NAD+ oxidoreductase, EC 1.3.1.43, 1.3.1.79
   NADH(2-) + CO(2) + L-tyrosine zwitterion ⇌ L-arogenate(1-) + NAD(+)  (intracellular)
   Genes: Rvan_3049
   KEGG R00732

12. L-phenylalanine:NAD+ oxidoreductase (deaminating), EC 1.4.1.20, 1.4.1.9
   H2O + NAD(+) + L-phenylalanine ⇌ H(+) + NADH(2-) + NH4(+) + keto-phenylpyruvate  (intracellular)
   Genes: Rvan_1278 or Rvan_3048
   KEGG R00688

13. shikimate:NAD+ 3-oxidoreductase, EC 1.1.1.-, 1.1.1.25, 1.1.1.282
   H(+) + NADH(2-) + 3-Dehydroshikimate ⇌ shikimate + NAD(+)  (intracellular)
   Genes: Rvan_2689
   KEGG R06847

14. L-quinate:NAD+ 3-oxidoreductase, EC 1.1.1.24, 1.1.1.282
   H(+) + NADH(2-) + (-)-3-dehydroquinate ⇌ (-)-quinate + NAD(+)  (intracellular)
   Genes: MetaCyc_GHZT_2533_MONOMER
   KEGG R01872

15. ATP:shikimate 3-phosphotransferase, EC 2.7.1.71
   H(+) + 3-phosphoshikimate + ADP ⇌ ATP + shikimate  (intracellular)
   Genes: Rvan_2593 or MetaCyc_GHZT_2630_MONOMER
   KEGG R02412

16. Shikimate:pyrroloquinoline-quinone 3-oxidoreductase, EC 1.1.5.8, 1.1.99.25
   3-Dehydroshikimate + pyrroloquinoline quinol(3-) ⇌ pyrroloquinoline quinone + shikimate  (intracellular)
   Genes: Rvan_2689
   KEGG R02415

17. chorismate pyruvate-lyase (amino-accepting; anthranilate-forming), EC 4.1.3.27
   H(+) + anthranilate + H2O + pyruvate ⇌ NH4(+) + chorismate(2-)  (intracellular)
   Genes: Rvan_0367 or Rvan_0369
   KEGG R00985

18. 5-O-(1-Carboxyvinyl)-3-phosphoshikimate phosphate-lyase (chorismate-forming), EC 4.2.3.5
   chorismate(2-) + phosphate ⇌ 5-O-(1-carboxylatovinyl)-3-phosphonatoshikimate  (intracellular)
   Genes: Rvan_0458 or MetaCyc_GHZT_460_MONOMER
   KEGG R01714

19. Phosphoenolpyruvate:3-phosphoshikimate 5-O-(1-carboxyvinyl)-transferase, EC 2.5.1.19
   3-phosphoshikimate + phosphoenolpyruvate ⇌ 5-O-(1-carboxylatovinyl)-3-phosphonatoshikimate + phosphate  (intracellular)
   Genes: Rvan_0914 or MetaCyc_GHZT_927_MONOMER
   KEGG R03460

20. Chorismate pyruvate-lyase (amino-accepting), EC 4.1.3.27
   H(+) + anthranilate + pyruvate + L-glutamate ⇌ chorismate(2-) + L-glutamine zwitterion  (intracellular)
   Genes: Rvan_0367 or Rvan_0369 or MetaCyc_GHZT_370_MONOMER
   KEGG R00986

21. Chorismate pyruvatemutase, EC 5.4.99.5
   chorismate(2-) ⇌ prephenate  (intracellular)
   Genes: MetaCyc_GHZT_1608_MONOMER
   KEGG R01715

22. L-Phenylalanine:oxygen oxidoreductase (deaminating), EC 1.4.3.2
   H2O + dioxygen + L-phenylalanine ⇌ NH4(+) + keto-phenylpyruvate + hydrogen peroxide  (intracellular)
   Genes: Rvan_1278 or Rvan_3048
   KEGG R00689

23. L-Tyrosine:oxygen oxidoreductase (deaminating), EC 1.4.3.2
   H(+) + H2O + dioxygen + L-tyrosine zwitterion ⇌ H(+) + NH4(+) + 3-(4-hydroxyphenyl)pyruvate + hydrogen peroxide  (intracellular)
   Genes: Rvan_1278 or Rvan_3048
   KEGG R00729

24. L-tyrosine:pyruvate aminotransferase, EC 2.6.1.58
   pyruvate + L-tyrosine zwitterion ⇌ 3-(4-hydroxyphenyl)pyruvate + L-alanine zwitterion  (intracellular)
   Genes: Rvan_1278 or Rvan_3048
   KEGG R09254

25. L-phenylalanine:pyruvate aminotransferase, EC 2.6.1.58
   pyruvate + L-phenylalanine ⇌ keto-phenylpyruvate + L-alanine zwitterion  (intracellular)
   Genes: Rvan_1278 or Rvan_3048
   KEGG R00692

26. L-Phenylalanine:2-oxoglutarate aminotransferase, EC 2.6.1.1, 2.6.1.24, 2.6.1.42, 2.6.1.5, 2.6.1.57, 2.6.1.58, 2.6.1.60, 2.6.1.7, 2.6.1.9
   2-oxoglutarate + L-phenylalanine ⇌ keto-phenylpyruvate + L-glutamate  (intracellular)
   Genes: Rvan_3048 or Rvan_1278
   KEGG R00694

27. L-serine hydro-lyase (adding indole; L-tryptophan-forming), EC 4.2.1.122, 4.2.1.20
   H2O + L-tryptophan zwitterion ⇌ indole + L-serine  (intracellular)
   Genes: Rvan_0907 or Rvan_1701 or Rvan_0906 or MetaCyc_GHZT_920_MONOMER or MetaCyc_GHZT_919_MONOMER
   KEGG R00674

28. Phosphoenolpyruvate:D-erythrose-4-phosphate C-(1-carboxyvinyl)transferase (phosphate hydrolysing, 2-carboxy-2-oxoethyl-forming), EC 2.5.1.54, 4.1.2.15
   H2O + D-erythrose 4-phosphate(2-) + phosphoenolpyruvate ⇌ 7-phospho-2-dehydro-3-deoxy-D-arabino-heptonate + phosphate  (intracellular)
   Genes: Rvan_1586 or MetaCyc_GHZT_1611_MONOMER
   KEGG R01826

29. 2-Dehydro-3-deoxy-D-arabino-heptonate 7-phosphate phosphate-lyase (cyclyzing), EC 4.2.3.4, 4.6.1.3
   (-)-3-dehydroquinate + phosphate ⇌ 7-phospho-2-dehydro-3-deoxy-D-arabino-heptonate  (intracellular)
   Genes: Rvan_2592 or MetaCyc_GHZT_2629_MONOMER
   KEGG R03083

30. N-(5-Phospho-D-ribosyl)anthranilate:pyrophosphate phosphoribosyl-transferase, EC 2.4.2.18
   anthranilate + 5-phosphoribosyl diphosphate ⇌ diphosphate(3-) + N-(5-phosphonato-beta-D-ribosyl)anthranilate  (intracellular)
   Genes: Rvan_0370 or MetaCyc_GHZT_373_MONOMER
   KEGG R01073

31. N-(5-Phospho-beta-D-ribosyl)anthranilate ketol-isomerase, EC 5.3.1.24
   N-(5-phosphonato-beta-D-ribosyl)anthranilate ⇌ 1-(2-carboxylatophenylamino)-1-deoxy-D-ribulose 5-phosphate(3-)  (intracellular)
   Genes: Rvan_0908 or MetaCyc_GHZT_921_MONOMER
   KEGG R03509

32. 3-Dehydroquinate hydro-lyase, EC 4.2.1.10
   H2O + 3-Dehydroshikimate ⇌ (-)-3-dehydroquinate  (intracellular)
   Genes: Rvan_3422 or MetaCyc_GHZT_3468_MONOMER
   KEGG R03084

Genes: Rvan_0906, Rvan_0907, Rvan_1701, MetaCyc_GHZT_920_MONOMER, MetaCyc_GHZT_919_MONOMER, Rvan_1278, Rvan_3048, Rvan_1586, MetaCyc_GHZT_1611_MONOMER, Rvan_0458, MetaCyc_GHZT_460_MONOMER, Rvan_0371, MetaCyc_GHZT_374_MONOMER, Rvan_0908, MetaCyc_GHZT_921_MONOMER, Rvan_0370, MetaCyc_GHZT_373_MONOMER, Rvan_0367, Rvan_0369, MetaCyc_GHZT_370_MONOMER, Rvan_2714, MetaCyc_GHZT_2754_MONOMER, Rvan_3049, MetaCyc_GHZT_3091_MONOMER, Rvan_0914, MetaCyc_GHZT_927_MONOMER, Rvan_2593, MetaCyc_GHZT_2630_MONOMER, Rvan_2689, MetaCyc_GHZT_2533_MONOMER, MetaCyc_GHZT_2729_MONOMER, Rvan_3422, MetaCyc_GHZT_3468_MONOMER, Rvan_2592, MetaCyc_GHZT_2629_MONOMER, MetaCyc_GHZT_1608_MONOMER